Fatty acid biosynthesis - Salmonella enterica subsp. enterica serovar Newport USMARC-S3124.1
KEGG pathway senn00061
Organism: Salmonella enterica subsp. enterica serovar Newport USMARC-S3124.1 (Prokaryotes > Bacteria > Enterobacteria > Salmonella)
The steps and any description are KEGG's general ones. This genome's genes are matched to them by orthology.
Class: Metabolism > Lipid metabolism

Fatty acid biosynthesis, elongation (module M00083, complete in this genome):
Step 1: Acetyl-[acyl-carrier protein] + Malonyl-[acyl-carrier protein] => Acetoacetyl-[acp]. Acetyl-[acyl-carrier protein] + Malonyl-[acyl-carrier protein] <=> Acetoacetyl-[acp] + CO2 + Acyl-carrier protein (R04355, EC 2.3.1.179, 2.3.1.41). Catalysed by 3-oxoacyl-[acyl-carrier-protein] synthase I: SN31241_34860; 3-oxoacyl-[acyl-carrier-protein] synthase II: SN31241_22650.
Step 2: Acetoacetyl-[acp] <=> (3R)-3-Hydroxybutanoyl-[acyl-carrier protein]. (3R)-3-Hydroxybutanoyl-[acyl-carrier protein] + NADP+ <=> Acetoacetyl-[acp] + NADPH + H+ (R04533, EC 1.1.1.100). Catalysed by 3-oxoacyl-[acyl-carrier protein] reductase: SN31241_22630.
Step 3: (3R)-3-Hydroxybutanoyl-[acyl-carrier protein] <=> But-2-enoyl-[acyl-carrier protein]. (3R)-3-Hydroxybutanoyl-[acyl-carrier protein] <=> But-2-enoyl-[acyl-carrier protein] + H2O (R04428, EC 4.2.1.59). Catalysed by 3-hydroxyacyl-[acyl-carrier protein] dehydratase / trans-2-decenoyl-[acyl-carrier protein] isomerase: SN31241_20820; 3-hydroxyacyl-[acyl-carrier-protein] dehydratase: SN31241_12220.
Step 4: But-2-enoyl-[acyl-carrier protein] <=> Butyryl-[acp]. Butyryl-[acp] + NAD+ <=> But-2-enoyl-[acyl-carrier protein] + NADH + H+ (R04429, EC 1.3.1.9). Catalysed by enoyl-[acyl-carrier protein] reductase I: SN31241_27810. Alternatively: Butyryl-[acp] + NADP+ <=> But-2-enoyl-[acyl-carrier protein] + NADPH + H+ (R04430, EC 1.3.1.10). Catalysed by enoyl-[acyl-carrier protein] reductase I: SN31241_27810.
Step 5: Butyryl-[acp] + Malonyl-[acyl-carrier protein] => 3-Oxohexanoyl-[acp]. Butyryl-[acp] + Malonyl-[acyl-carrier protein] <=> 3-Oxohexanoyl-[acp] + CO2 + Acyl-carrier protein (R04952, EC 2.3.1.179, 2.3.1.41). Catalysed by 3-oxoacyl-[acyl-carrier-protein] synthase I: SN31241_34860; 3-oxoacyl-[acyl-carrier-protein] synthase II: SN31241_22650.
Step 6: 3-Oxohexanoyl-[acp] <=> (3R)-3-Hydroxyhexanoyl-[acyl-carrier protein]. (3R)-3-Hydroxyhexanoyl-[acyl-carrier protein] + NADP+ <=> 3-Oxohexanoyl-[acp] + NADPH + H+ (R04953, EC 1.1.1.100). Catalysed by 3-oxoacyl-[acyl-carrier protein] reductase: SN31241_22630.
Step 7: (3R)-3-Hydroxyhexanoyl-[acyl-carrier protein] <=> trans-Hex-2-enoyl-[acp]. (3R)-3-Hydroxyhexanoyl-[acyl-carrier protein] <=> trans-Hex-2-enoyl-[acp] + H2O (R04954, EC 4.2.1.59). Catalysed by 3-hydroxyacyl-[acyl-carrier protein] dehydratase / trans-2-decenoyl-[acyl-carrier protein] isomerase: SN31241_20820; 3-hydroxyacyl-[acyl-carrier-protein] dehydratase: SN31241_12220.
Step 8: trans-Hex-2-enoyl-[acp] <=> Hexanoyl-[acp]. Hexanoyl-[acp] + NAD+ <=> trans-Hex-2-enoyl-[acp] + NADH + H+ (R04955, EC 1.3.1.9). Catalysed by enoyl-[acyl-carrier protein] reductase I: SN31241_27810. Alternatively: Hexanoyl-[acp] + NADP+ <=> trans-Hex-2-enoyl-[acp] + NADPH + H+ (R04956, EC 1.3.1.10). Catalysed by enoyl-[acyl-carrier protein] reductase I: SN31241_27810.
Step 9: Hexanoyl-[acp] + Malonyl-[acyl-carrier protein] => 3-Oxooctanoyl-[acp]. Hexanoyl-[acp] + Malonyl-[acyl-carrier protein] <=> 3-Oxooctanoyl-[acp] + CO2 + Acyl-carrier protein (R04957, EC 2.3.1.179, 2.3.1.41). Catalysed by 3-oxoacyl-[acyl-carrier-protein] synthase I: SN31241_34860; 3-oxoacyl-[acyl-carrier-protein] synthase II: SN31241_22650.
Step 10: 3-Oxooctanoyl-[acp] <=> (3R)-3-Hydroxyoctanoyl-[acyl-carrier protein]. (3R)-3-Hydroxyoctanoyl-[acyl-carrier protein] + NADP+ <=> 3-Oxooctanoyl-[acp] + NADPH + H+ (R04536, EC 1.1.1.100). Catalysed by 3-oxoacyl-[acyl-carrier protein] reductase: SN31241_22630.
Step 11: (3R)-3-Hydroxyoctanoyl-[acyl-carrier protein] <=> trans-Oct-2-enoyl-[acp]. (3R)-3-Hydroxyoctanoyl-[acyl-carrier protein] <=> trans-Oct-2-enoyl-[acp] + H2O (R04537, EC 4.2.1.59). Catalysed by 3-hydroxyacyl-[acyl-carrier protein] dehydratase / trans-2-decenoyl-[acyl-carrier protein] isomerase: SN31241_20820; 3-hydroxyacyl-[acyl-carrier-protein] dehydratase: SN31241_12220.
Step 12: trans-Oct-2-enoyl-[acp] <=> Octanoyl-[acp]. Octanoyl-[acp] + NAD+ <=> trans-Oct-2-enoyl-[acp] + NADH + H+ (R04958, EC 1.3.1.9). Catalysed by enoyl-[acyl-carrier protein] reductase I: SN31241_27810. Alternatively: Octanoyl-[acp] + NADP+ <=> trans-Oct-2-enoyl-[acp] + NADPH + H+ (R04959, EC 1.3.1.10). Catalysed by enoyl-[acyl-carrier protein] reductase I: SN31241_27810.
Step 13: Octanoyl-[acp] + Malonyl-[acyl-carrier protein] => 3-Oxodecanoyl-[acp]. Octanoyl-[acp] + Malonyl-[acyl-carrier protein] <=> 3-Oxodecanoyl-[acp] + CO2 + Acyl-carrier protein (R04960, EC 2.3.1.179, 2.3.1.41). Catalysed by 3-oxoacyl-[acyl-carrier-protein] synthase I: SN31241_34860; 3-oxoacyl-[acyl-carrier-protein] synthase II: SN31241_22650.
Step 14: 3-Oxodecanoyl-[acp] <=> (3R)-3-Hydroxydecanoyl-[acyl-carrier protein]. (3R)-3-Hydroxydecanoyl-[acyl-carrier protein] + NADP+ <=> 3-Oxodecanoyl-[acp] + NADPH (R04534, EC 1.1.1.100). Catalysed by 3-oxoacyl-[acyl-carrier protein] reductase: SN31241_22630.
Step 15: (3R)-3-Hydroxydecanoyl-[acyl-carrier protein] <=> trans-Dec-2-enoyl-[acp]. (3R)-3-Hydroxydecanoyl-[acyl-carrier protein] <=> trans-Dec-2-enoyl-[acp] + H2O (R04535, EC 4.2.1.59). Catalysed by 3-hydroxyacyl-[acyl-carrier protein] dehydratase / trans-2-decenoyl-[acyl-carrier protein] isomerase: SN31241_20820; 3-hydroxyacyl-[acyl-carrier-protein] dehydratase: SN31241_12220.
Step 16: trans-Dec-2-enoyl-[acp] <=> Decanoyl-[acp]. Decanoyl-[acp] + NAD+ <=> trans-Dec-2-enoyl-[acp] + NADH + H+ (R04961, EC 1.3.1.9). Catalysed by enoyl-[acyl-carrier protein] reductase I: SN31241_27810. Alternatively: Decanoyl-[acp] + NADP+ <=> trans-Dec-2-enoyl-[acp] + NADPH + H+ (R04962, EC 1.3.1.10). Catalysed by enoyl-[acyl-carrier protein] reductase I: SN31241_27810.
Step 17: Decanoyl-[acp] + Malonyl-[acyl-carrier protein] => 3-Oxododecanoyl-[acp]. Decanoyl-[acp] + Malonyl-[acyl-carrier protein] <=> 3-Oxododecanoyl-[acp] + CO2 + Acyl-carrier protein (R04963, EC 2.3.1.179, 2.3.1.41). Catalysed by 3-oxoacyl-[acyl-carrier-protein] synthase I: SN31241_34860; 3-oxoacyl-[acyl-carrier-protein] synthase II: SN31241_22650.
Step 18: 3-Oxododecanoyl-[acp] <=> (3R)-3-Hydroxydodecanoyl-[acyl-carrier protein]. (3R)-3-Hydroxydodecanoyl-[acyl-carrier protein] + NADP+ <=> 3-Oxododecanoyl-[acp] + NADPH + H+ (R04964, EC 1.1.1.100). Catalysed by 3-oxoacyl-[acyl-carrier protein] reductase: SN31241_22630.
Step 19: (3R)-3-Hydroxydodecanoyl-[acyl-carrier protein] <=> trans-Dodec-2-enoyl-[acp]. (3R)-3-Hydroxydodecanoyl-[acyl-carrier protein] <=> trans-Dodec-2-enoyl-[acp] + H2O (R04965, EC 4.2.1.59). Catalysed by 3-hydroxyacyl-[acyl-carrier protein] dehydratase / trans-2-decenoyl-[acyl-carrier protein] isomerase: SN31241_20820; 3-hydroxyacyl-[acyl-carrier-protein] dehydratase: SN31241_12220.
Step 20: trans-Dodec-2-enoyl-[acp] <=> Dodecanoyl-[acyl-carrier protein]. Dodecanoyl-[acyl-carrier protein] + NAD+ <=> trans-Dodec-2-enoyl-[acp] + NADH + H+ (R04724, EC 1.3.1.9). Catalysed by enoyl-[acyl-carrier protein] reductase I: SN31241_27810. Alternatively: Dodecanoyl-[acyl-carrier protein] + NADP+ <=> trans-Dodec-2-enoyl-[acp] + NADPH + H+ (R04725, EC 1.3.1.10). Catalysed by enoyl-[acyl-carrier protein] reductase I: SN31241_27810.
Step 21: Dodecanoyl-[acyl-carrier protein] + Malonyl-[acyl-carrier protein] => 3-Oxotetradecanoyl-[acp]. Dodecanoyl-[acyl-carrier protein] + Malonyl-[acyl-carrier protein] <=> 3-Oxotetradecanoyl-[acp] + CO2 + Acyl-carrier protein (R04726, EC 2.3.1.179, 2.3.1.41). Catalysed by 3-oxoacyl-[acyl-carrier-protein] synthase I: SN31241_34860; 3-oxoacyl-[acyl-carrier-protein] synthase II: SN31241_22650.
Step 22: 3-Oxotetradecanoyl-[acp] <=> (3R)-3-Hydroxytetradecanoyl-[acyl-carrier protein]. (3R)-3-Hydroxytetradecanoyl-[acyl-carrier protein] + NADP+ <=> 3-Oxotetradecanoyl-[acp] + NADPH + H+ (R04566, EC 1.1.1.100). Catalysed by 3-oxoacyl-[acyl-carrier protein] reductase: SN31241_22630.
Step 23: (3R)-3-Hydroxytetradecanoyl-[acyl-carrier protein] <=> trans-Tetradec-2-enoyl-[acp]. (3R)-3-Hydroxytetradecanoyl-[acyl-carrier protein] <=> trans-Tetradec-2-enoyl-[acp] + H2O (R04568, EC 4.2.1.59). Catalysed by 3-hydroxyacyl-[acyl-carrier protein] dehydratase / trans-2-decenoyl-[acyl-carrier protein] isomerase: SN31241_20820; 3-hydroxyacyl-[acyl-carrier-protein] dehydratase: SN31241_12220.
Step 24: trans-Tetradec-2-enoyl-[acp] <=> Tetradecanoyl-[acp]. Tetradecanoyl-[acp] + NAD+ <=> trans-Tetradec-2-enoyl-[acp] + NADH + H+ (R04966, EC 1.3.1.9). Catalysed by enoyl-[acyl-carrier protein] reductase I: SN31241_27810. Alternatively: Tetradecanoyl-[acp] + NADP+ <=> trans-Tetradec-2-enoyl-[acp] + NADPH + H+ (R04967, EC 1.3.1.10). Catalysed by enoyl-[acyl-carrier protein] reductase I: SN31241_27810.
Step 25: Tetradecanoyl-[acp] + Malonyl-[acyl-carrier protein] => 3-Oxohexadecanoyl-[acp]. Tetradecanoyl-[acp] + Malonyl-[acyl-carrier protein] <=> 3-Oxohexadecanoyl-[acp] + CO2 + Acyl-carrier protein (R04968, EC 2.3.1.179, 2.3.1.41). Catalysed by 3-oxoacyl-[acyl-carrier-protein] synthase I: SN31241_34860; 3-oxoacyl-[acyl-carrier-protein] synthase II: SN31241_22650.
Step 26: 3-Oxohexadecanoyl-[acp] <=> (3R)-3-Hydroxypalmitoyl-[acyl-carrier protein]. (3R)-3-Hydroxypalmitoyl-[acyl-carrier protein] + NADP+ <=> 3-Oxohexadecanoyl-[acp] + NADPH + H+ (R04543, EC 1.1.1.100). Catalysed by 3-oxoacyl-[acyl-carrier protein] reductase: SN31241_22630.
Step 27: (3R)-3-Hydroxypalmitoyl-[acyl-carrier protein] <=> trans-Hexadec-2-enoyl-[acp]. (3R)-3-Hydroxypalmitoyl-[acyl-carrier protein] <=> trans-Hexadec-2-enoyl-[acp] + H2O (R04544, EC 4.2.1.59). Catalysed by 3-hydroxyacyl-[acyl-carrier protein] dehydratase / trans-2-decenoyl-[acyl-carrier protein] isomerase: SN31241_20820; 3-hydroxyacyl-[acyl-carrier-protein] dehydratase: SN31241_12220.
Step 28: trans-Hexadec-2-enoyl-[acp] <=> Hexadecanoyl-[acp]. Hexadecanoyl-[acp] + NAD+ <=> trans-Hexadec-2-enoyl-[acp] + NADH + H+ (R04969, EC 1.3.1.9). Catalysed by enoyl-[acyl-carrier protein] reductase I: SN31241_27810. Alternatively: Hexadecanoyl-[acp] + NADP+ <=> trans-Hexadec-2-enoyl-[acp] + NADPH + H+ (R04970, EC 1.3.1.10). Catalysed by enoyl-[acyl-carrier protein] reductase I: SN31241_27810.

Fatty acid biosynthesis, initiation (module M00082, complete in this genome):
Step 1: Acetyl-CoA <=> Malonyl-CoA. ATP + Acetyl-CoA + HCO3- <=> ADP + Orthophosphate + Malonyl-CoA (R00742, EC 6.4.1.2). Catalysed by acetyl-CoA carboxylase, biotin carboxylase subunit: SN31241_45040; acetyl-CoA carboxylase carboxyl transferase subunit alpha: SN31241_12270; acetyl-CoA carboxylase carboxyl transferase subunit beta: SN31241_34730; acetyl-CoA carboxylase biotin carboxyl carrier protein: SN31241_45030.
Step 2: Malonyl-CoA => Malonyl-[acyl-carrier protein]. Malonyl-CoA + Acyl-carrier protein <=> CoA + Malonyl-[acyl-carrier protein] (R01626, EC 2.3.1.39). Catalysed by [acyl-carrier-protein] S-malonyltransferase: SN31241_22620.
Step 3: From the substrate of step 1: Acetyl-CoA => Acetyl-[acyl-carrier protein]. Reaction R01624. No gene is listed for this step.
Step 4: Acetyl-[acyl-carrier protein] + Malonyl-[acyl-carrier protein] => Acetoacetyl-[acp]. Reaction R04355 (SN31241_34860, SN31241_22650), as in step 1 of module M00083.
  Alternative to steps 3-4: Acetyl-CoA + Malonyl-[acyl-carrier protein] => Acetoacetyl-[acp]. Acetyl-CoA + Malonyl-[acyl-carrier protein] <=> Acetoacetyl-[acp] + CoA + CO2 (R10707, EC 2.3.1.180). Catalysed by 3-oxoacyl-[acyl-carrier-protein] synthase III: SN31241_22610.

Further reactions:
  Hexadecanoic acid => Palmitoyl-CoA. ATP + Hexadecanoic acid + CoA <=> AMP + Palmitoyl-CoA + Diphosphate (R01280, EC 6.2.1.3). Catalysed by long-chain-fatty-acid---CoA ligase: SN31241_29040.
  Acyl-[acyl-carrier protein] + Malonyl-[acyl-carrier protein] => 3-Oxoacyl-[acyl-carrier protein]. Acyl-[acyl-carrier protein] + Malonyl-[acyl-carrier protein] <=> 3-Oxoacyl-[acyl-carrier protein] + CO2 + Acyl-carrier protein (R02768, EC 2.3.1.179, 2.3.1.41). Catalysed by 3-oxoacyl-[acyl-carrier-protein] synthase I: SN31241_34860; 3-oxoacyl-[acyl-carrier-protein] synthase II: SN31241_22650.
  3-Oxoacyl-[acyl-carrier protein] <=> (3R)-3-Hydroxyacyl-[acyl-carrier protein]. (3R)-3-Hydroxyacyl-[acyl-carrier protein] + NADP+ <=> 3-Oxoacyl-[acyl-carrier protein] + NADPH + H+ (R02767, EC 1.1.1.100). Catalysed by 3-oxoacyl-[acyl-carrier protein] reductase: SN31241_22630.
  (3R)-3-Hydroxyacyl-[acyl-carrier protein] <=> trans-2,3-Dehydroacyl-[acyl-carrier protein]. (3R)-3-Hydroxyacyl-[acyl-carrier protein] <=> trans-2,3-Dehydroacyl-[acyl-carrier protein] + H2O (R10208, EC 4.2.1.59). Catalysed by 3-hydroxyacyl-[acyl-carrier protein] dehydratase / trans-2-decenoyl-[acyl-carrier protein] isomerase: SN31241_20820; 3-hydroxyacyl-[acyl-carrier-protein] dehydratase: SN31241_12220.
  trans-2,3-Dehydroacyl-[acyl-carrier protein] <=> Acyl-[acyl-carrier protein]. Acyl-[acyl-carrier protein] + NAD+ <=> trans-2,3-Dehydroacyl-[acyl-carrier protein] + NADH + H+ (R01403, EC 1.3.1.9). Catalysed by enoyl-[acyl-carrier protein] reductase I: SN31241_27810.
  trans-2,3-Dehydroacyl-[acyl-carrier protein] <=> Acyl-[acyl-carrier protein]. Acyl-[acyl-carrier protein] + NADP+ <=> trans-2,3-Dehydroacyl-[acyl-carrier protein] + NADPH + H+ (R01404, EC 1.3.1.10). Catalysed by enoyl-[acyl-carrier protein] reductase I: SN31241_27810.
  Hexadecanoyl-[acp] + Malonyl-[acyl-carrier protein] => 3-Oxostearoyl-[acp]. Hexadecanoyl-[acp] + Malonyl-[acyl-carrier protein] <=> 3-Oxostearoyl-[acp] + Acyl-carrier protein + CO2 (R07762, EC 2.3.1.179, 2.3.1.41). Catalysed by 3-oxoacyl-[acyl-carrier-protein] synthase I: SN31241_34860; 3-oxoacyl-[acyl-carrier-protein] synthase II: SN31241_22650.
  3-Oxostearoyl-[acp] <=> (3R)-3-Hydroxyoctadecanoyl-[acyl-carrier protein]. 3-Oxostearoyl-[acp] + NADPH + H+ <=> (3R)-3-Hydroxyoctadecanoyl-[acyl-carrier protein] + NADP+ (R07763, EC 1.1.1.100). Catalysed by 3-oxoacyl-[acyl-carrier protein] reductase: SN31241_22630.
  (3R)-3-Hydroxyoctadecanoyl-[acyl-carrier protein] <=> (2E)-Octadecenoyl-[acp]. (3R)-3-Hydroxyoctadecanoyl-[acyl-carrier protein] <=> (2E)-Octadecenoyl-[acp] + H2O (R07764, EC 2.3.1.-, 4.2.1.-). Catalysed by 3-hydroxyacyl-[acyl-carrier-protein] dehydratase: SN31241_12220.
  (2E)-Octadecenoyl-[acp] <=> Octadecanoyl-[acyl-carrier protein]. (2E)-Octadecenoyl-[acp] + NADH + H+ <=> Octadecanoyl-[acyl-carrier protein] + NAD+ (R07765, EC 1.3.1.9). Catalysed by enoyl-[acyl-carrier protein] reductase I: SN31241_27810.
  trans-Dec-2-enoyl-[acp] <=> cis-Dec-3-enoyl-[acp] (R07639, EC 5.3.3.14). Catalysed by 3-hydroxyacyl-[acyl-carrier protein] dehydratase / trans-2-decenoyl-[acyl-carrier protein] isomerase: SN31241_20820.
  Long-chain fatty acid => Long-chain acyl-CoA. ATP + Long-chain fatty acid + CoA <=> AMP + Diphosphate + Long-chain acyl-CoA (R00390, EC 6.2.1.3). Catalysed by long-chain-fatty-acid---CoA ligase: SN31241_29040.

Other genes on the map:
  SN31241_22640: hypothetical protein [K02078]
  SN31241_39730: acyl carrier protein IacP [K02078]

Compounds on the reference map, across all species:
Acetyl-CoA; Malonyl-CoA; Palmitoyl-CoA; Acyl-[acyl-carrier protein]; Acyl-carrier protein; Hexadecanoic acid; Malonate; Long-chain fatty acid; 3-Oxoacyl-[acyl-carrier protein]; trans-2,3-Dehydroacyl-[acyl-carrier protein]; (9Z)-Octadecenoic acid; Oleoyl-[acyl-carrier protein]; Malonyl-[acyl-carrier protein]; (3R)-3-Hydroxyacyl-[acyl-carrier protein]; Octadecanoic acid; Decanoic acid; Dodecanoic acid; Long-chain acyl-CoA; Acetyl-[acyl-carrier protein]; Octadecanoyl-[acyl-carrier protein]; cis-Dec-3-enoyl-[acp]; But-2-enoyl-[acyl-carrier protein]; (3R)-3-Hydroxybutanoyl-[acyl-carrier protein]; (3R)-3-Hydroxydecanoyl-[acyl-carrier protein]; (3R)-3-Hydroxyoctanoyl-[acyl-carrier protein]; (3R)-3-Hydroxypalmitoyl-[acyl-carrier protein]; (3R)-3-Hydroxytetradecanoyl-[acyl-carrier protein]; Dodecanoyl-[acyl-carrier protein]; Acetoacetyl-[acp]; Butyryl-[acp]; 3-Oxohexanoyl-[acp]; (3R)-3-Hydroxyhexanoyl-[acyl-carrier protein]; trans-Hex-2-enoyl-[acp]; Hexanoyl-[acp]; 3-Oxooctanoyl-[acp]; trans-Oct-2-enoyl-[acp]; Octanoyl-[acp]; 3-Oxodecanoyl-[acp]; trans-Dec-2-enoyl-[acp]; Decanoyl-[acp]; 3-Oxododecanoyl-[acp]; (3R)-3-Hydroxydodecanoyl-[acyl-carrier protein]; trans-Dodec-2-enoyl-[acp]; 3-Oxotetradecanoyl-[acp]; trans-Tetradec-2-enoyl-[acp]; Tetradecanoyl-[acp]; 3-Oxohexadecanoyl-[acp]; trans-Hexadec-2-enoyl-[acp]; Hexadecanoyl-[acp]; Octanoic acid; Tetradecanoic acid; (9Z)-Hexadecenoic acid; 3-Oxostearoyl-[acp]; (3R)-3-Hydroxyoctadecanoyl-[acyl-carrier protein]; (2E)-Octadecenoyl-[acp]; Hexadecenoyl-[acyl-carrier protein]; Long-chain acyl-[acyl-carrier protein]; n-7 Unsaturated acyl-[acyl-carrier protein]

Modules complete in this genome:
  beta-Oxidation, acyl-CoA synthesis (M00086)
  Fatty acid biosynthesis, initiation (M00082)
  Fatty acid biosynthesis, elongation (M00083)

Related pathways:
  Citrate cycle (TCA cycle); Fatty acid degradation; beta-Alanine metabolism; Glycerolipid metabolism; Glycerophospholipid metabolism; Pyruvate metabolism; Lipoic acid metabolism
